# Sulfur cycle - Klebsiella pneumoniae KCTC 2242
KEGG pathway kpo01320
Organism: Klebsiella pneumoniae KCTC 2242 (Prokaryotes > Bacteria > Enterobacteria > Klebsiella)
Genes are placed on KEGG's reference pathway by orthology. The organism may not use every step.
Only part of this genome's gene assignments is listed here.
Class: Pathway map

Assimilatory sulfate reduction, sulfate => H2S (module M00176, complete in this genome)
Step 1: Sulfate => Adenylyl sulfate. ATP + Sulfate <=> Diphosphate + Adenylyl sulfate (R00529, EC 2.7.7.4). Catalysed by sulfate adenylyltransferase subunit 1: cysN (KPN2242_18580); sulfate adenylyltransferase subunit 2: KPN2242_18585.
Step 2: Adenylyl sulfate => 3'-Phosphoadenylyl sulfate. ATP + Adenylyl sulfate <=> ADP + 3'-Phosphoadenylyl sulfate (R00509, EC 2.7.1.25). Catalysed by adenylylsulfate kinase: KPN2242_18575.
Step 3: 3'-Phosphoadenylyl sulfate => Sulfite. Thioredoxin + 3'-Phosphoadenylyl sulfate <=> Thioredoxin disulfide + Sulfite + Adenosine 3',5'-bisphosphate (R02021, EC 1.8.4.8). Catalysed by phosphoadenosine phosphosulfate reductase: KPN2242_18600.
Step 4: Sulfite => Hydrogen sulfide. Hydrogen sulfide + 3 NADP+ + 3 H2O <=> Sulfite + 3 NADPH + 3 H+ (R00858, EC 1.8.1.2). Catalysed by sulfite reductase (NADPH) flavoprotein alpha-component: cysJ (KPN2242_18610); sulfite reductase (NADPH) hemoprotein beta-component: KPN2242_18605.

Further reactions
Hydrogen sulfide => L-Cysteine. O-Acetyl-L-serine + Hydrogen sulfide <=> L-Cysteine + Acetate (R00897, EC 2.5.1.47). Catalysed by cysteine synthase: KPN2242_04450, KPN2242_16865.

Modules complete in this genome
Cysteine biosynthesis, serine => cysteine (M00021)
Assimilatory sulfate reduction, sulfate => H2S (M00176)
